Organism: Saccharomyces cerevisiae S288C
Source: YMDB

Reactions of these enzymes among the pathway's metabolites:
1. PA(10:0/18:0) + Hydrogen Ion + Cytidine triphosphate => Pyrophosphate + CDP-DG(10:0/18:0); enzyme: Phosphatidate cytidylyltransferase (CDS1), Phosphatidate cytidylyltransferase, mitochondrial (TAM41)
2. CDP-DG(10:0/18:0) + Glycerol 3-phosphate => PGP(16:0/16:0) + Hydrogen Ion + Cytidine monophosphate; enzyme: CDP-diacylglycerol--glycerol-3-phosphate 3-phosphatidyltransferase (PGS1)
3. PGP(16:0/16:0) + water => phosphate + PG(16:0/16:0); enzyme: Phosphatidylglycerophosphatase GEP4, mitochondrial (GEP4)
4. PG(16:0/16:0) + CDP-DG(18:0/18:0) => Cytidine monophosphate + Hydrogen Ion + CL(10:0/18:0/18:0/18:0); enzyme: Cardiolipin synthase (CRD1)
5. CL(10:0/18:0/18:0/18:0) => 1-MLCL(0:0/18:0/18:0/18:0); enzyme: Cld1p (N1P9W4)
6. 2-MLCL(18:0/18:0/18:0/0:0) => CL(10:0/18:0/18:0/18:0); enzyme: Taz1p (N1NWI7)

Proteins:
Probable 1-acyl-sn-glycerol-3-phosphate acyltransferase (SLC1, YDL052C, P33333); Glycerol-3-phosphate O-acyltransferase 1 (GPT1, YBL011W, P32784); Glycerol-3-phosphate O-acyltransferase 2 (GPT2, YKR067W, P36148); Lysophospholipid acyltransferase (ALE1, YOR175C, Q08548); CDP-diacylglycerol--glycerol-3-phosphate 3-phosphatidyltransferase (PGS1, YCL004W, P25578); Phosphatidate cytidylyltransferase (CDS1, YBR029C, P38221); Cardiolipin synthase (CRD1, YDL142C, Q07560); Lipase 5 (TGL5, YOR081C, Q12043); Lipase 4 (TGL4, YKR089C, P36165); Phosphatidylglycerophosphatase GEP4, mitochondrial (GEP4, YHR100C, P38812); Taz1p (N1NWI7); Cld1p (N1P9W4); Mitochondrial distribution and morphology protein 35 (MDM35, YKL053C-A, O60200); Mitochondrial distribution and morphology protein 10 (MDM10, YAL010C, P18409); Maintenance of mitochondrial morphology protein 1 (MMM1, YLL006W, P41800); Mitochondrial distribution and morphology protein 34 (MDM34, YGL219C, P53083); Phosphatidate cytidylyltransferase, mitochondrial (TAM41, YGR046W, P53230); Protein UPS1, mitochondrial (UPS1, YLR193C, Q05776); Lysophosphatidic acid:oleoyl-CoA acyltransferase 1 (LOA1, YPR139C, Q06508); Mitochondrial distribution and morphology protein 12 (MDM12, YOL009C, Q92328)

Metabolites:
Coenzyme A; Glycerol 3-phosphate; Pyrophosphate; LPA(16:0/0:0); Cytidine triphosphate; Palmityl-CoA; Dihydroxyacetone phosphate; Cytidine monophosphate; NADPH; NADP; hexadec-2-enoyl-CoA; palmitoyl-CoA; hydron; water; phosphate; PA(16:0/16:1(9Z)); CL(10:0/18:0/18:0/18:0); 1-MLCL(0:0/18:0/18:0/18:0); 2-MLCL(18:0/18:0/18:0/0:0); CDP-DG(10:0/18:0); CDP-DG(18:0/18:0); PA(10:0/18:0); PGP(16:0/16:0); PG(16:0/16:0); Glycerone phosphate

Pathway: Cardiolipin Biosynthesis CL(10:0/18:0/18:0/18:0) (PW005615)